Path2Models BMID000000140717: Alanine, aspartate and glutamate metabolism
Organism: Desulfotalea psychrophila (strain LSv54 / DSM 12343)
29 reactions and 51 genes.
The model assigns no subsystems; reactions are grouped by the KEGG pathway of their KEGG reaction, so a group may be only a fragment of its pathway. Arrows are two-way because the pipeline did not curate directions.

1. 5-phosphoribosylamine:diphosphate phospho-alpha-D-ribosyltransferase (glutamate-amidating), EC 2.4.2.14
   H2O + L-glutamine zwitterion + 5-phosphoribosyl diphosphate <=> diphosphate(3-) + 5-phosphonato-D-ribosylaminium(1-) + L-glutamate  (intracellular)
   Genes: DP0259 or MetaCyc_GJW5_262_MONOMER

2. hydrogen-carbonate:L-glutamine amido-ligase (ADP-forming, carbamate-phosphorylating), EC 6.3.5.5
   H2O + 2 ATP + L-glutamine zwitterion + bicarbonate <=> 2 H(+) + carbamoyl phosphate(2-) + 2 ADP + L-glutamate + phosphate  (intracellular)
   Genes: DP3095 or DP3096 or MetaCyc_GJW5_3183_MONOMER or MetaCyc_GJW5_3182_MONOMER

3. carbamoyl-phosphate:L-aspartate carbamoyltransferase, EC 2.1.3.2
   H(+) + N-carbamoyl-L-aspartate(2-) + phosphate <=> carbamoyl phosphate(2-) + L-aspartate(1-)  (intracellular)
   Genes: DP0106 or MetaCyc_GJW5_108_MONOMER

4. IMP:L-aspartate ligase (GDP-forming), EC 6.3.4.4
   H(+) + IMP(2-) + L-aspartate(1-) + GTP <=> 2 H(+) + GDP(2-) + N(6)-(1,2-dicarboxylatoethyl)-AMP(4-) + phosphate  (intracellular)
   Genes: DP1480 or MetaCyc_GJW5_1531_MONOMER

5. N6-(1,2-dicarboxyethyl)AMP AMP-lyase (fumarate-forming), EC 4.3.2.2
   AMP + fumarate(2-) <=> N(6)-(1,2-dicarboxylatoethyl)-AMP(4-)  (intracellular)
   Genes: DP1928 or MetaCyc_GJW5_1992_MONOMER

6. L-aspartate:L-glutamine amido-ligase (AMP-forming), EC 6.3.5.4
   H2O + ATP + L-glutamine zwitterion + L-aspartate(1-) <=> H(+) + diphosphate(3-) + AMP + L-asparagine zwitterion + L-glutamate  (intracellular)
   Genes: DP0033 or DP0994 or DP0632 or DP2623 or MetaCyc_GJW5_33_MONOMER

7. L-Asparagine amidohydrolase, EC 3.5.1.1, 3.5.1.38, 3.5.5.4
   NH4(+) + L-aspartate(1-) <=> L-asparagine zwitterion + H2O  (intracellular)
   Genes: DP0994 or DP0033 or MetaCyc_GJW5_1025_MONOMER

8. L-aspartate:ammonia ligase (AMP-forming), EC 6.3.1.1, 6.3.5.4
   H(+) + diphosphate(3-) + AMP + L-asparagine zwitterion <=> NH4(+) + ATP + L-aspartate(1-)  (intracellular)
   Genes: DP0033 or DP0994 or MetaCyc_GJW5_33_MONOMER

9. aspartate racemase, EC 5.1.1.13
   D-aspartate(1-) <=> L-aspartate(1-)  (intracellular)
   Genes: DP1920

10. L-Aspartic acid:oxygen oxidoreductase (deaminating), EC 1.4.3.15, 1.4.3.16, 1.4.3.2
   H2O + dioxygen + L-aspartate(1-) <=> NH4(+) + hydrogen peroxide + oxaloacetate  (intracellular)
   Genes: DP0711

11. L-Aspartate ammonia-lyase, EC 3.5.1.38, 4.3.1.1
   NH4(+) + fumarate(2-) <=> L-aspartate(1-)  (intracellular)
   Genes: DP0352 or MetaCyc_GJW5_356_MONOMER

12. L-Aspartate:2-oxoglutarate aminotransferase, EC 2.6.1.1
   oxaloacetate + L-glutamate <=> 2-oxoglutarate + L-aspartate(1-)  (intracellular)
   Genes: DP2938 or MetaCyc_GJW5_3021_MONOMER

13. L-Glutamate:NADP+ oxidoreductase (transaminating), EC 1.4.1.13
   H(+) + 2-oxoglutarate + L-glutamine zwitterion + NADPH <=> NADP(+) + 2 L-glutamate  (intracellular)
   Genes: DP0632 or DP2623 or DP1198 or DP2840 or DP2938 or DP0033 or MetaCyc_GJW5_510_MONOMER or MetaCyc_GJW5_513_MONOMER or MetaCyc_GJW5_639_MONOMER or MetaCyc_GJW5_920_MONOMER or MetaCyc_GJW5_2704_MONOMER or MetaCyc_GJW5_2705_MONOMER

14. L-glutamate:NAD+ oxidoreductase (transaminating), EC 1.4.1.14
   H(+) + NADH(2-) + 2-oxoglutarate + L-glutamine zwitterion <=> NAD(+) + 2 L-glutamate  (intracellular)
   Genes: DP0632 or DP2623 or DP1198 or DP2840 or DP2938 or DP0033 or MetaCyc_GJW5_510_MONOMER or MetaCyc_GJW5_513_MONOMER or MetaCyc_GJW5_639_MONOMER or MetaCyc_GJW5_920_MONOMER or MetaCyc_GJW5_2704_MONOMER or MetaCyc_GJW5_2705_MONOMER

15. L-glutamate:NAD+ oxidoreductase (deaminating), EC 1.4.1.2, 1.4.1.3, 1.4.1.4
   H2O + NAD(+) + L-glutamate <=> H(+) + NADH(2-) + NH4(+) + 2-oxoglutarate  (intracellular)
   Genes: DP1198 or DP2840 or DP0632 or DP2623 or DP2938

16. L-Glutamate:NADP+ oxidoreductase (deaminating), EC 1.4.1.13, 1.4.1.2, 1.4.1.3, 1.4.1.4
   H2O + NADP(+) + L-glutamate <=> H(+) + NH4(+) + 2-oxoglutarate + NADPH  (intracellular)
   Genes: DP1198 or DP2840 or DP0632 or DP2623 or DP2938 or MetaCyc_GJW5_1237_MONOMER or MetaCyc_GJW5_510_MONOMER or MetaCyc_GJW5_513_MONOMER or MetaCyc_GJW5_639_MONOMER or MetaCyc_GJW5_920_MONOMER or MetaCyc_GJW5_2704_MONOMER or MetaCyc_GJW5_2705_MONOMER or MetaCyc_GJW5_2923_MONOMER

17. L-Alanine:2-oxoglutarate aminotransferase, EC 2.6.1.2
   pyruvate + L-glutamate <=> 2-oxoglutarate + L-alanine zwitterion  (intracellular)
   Genes: DP0540 or DP0544 or DP2938

18. L-Alanine:NAD+ oxidoreductase (deaminating), EC 1.4.1.1
   H2O + L-alanine zwitterion + NAD(+) <=> H(+) + NADH(2-) + NH4(+) + pyruvate  (intracellular)
   Genes: DP0540 or DP0544 or MetaCyc_GJW5_546_MONOMER or MetaCyc_GJW5_550_MONOMER

19. (S)-1-pyrroline-5-carboxylate:NAD+ oxidoreductase, EC 1.5.1.-, 1.5.1.12
   2 H2O + (S)-1-pyrroline-5-carboxylate + NAD(+) <=> H(+) + NADH(2-) + L-glutamate  (intracellular)
   Genes: DP2491

20. L-glutamate 1-carboxy-lyase (4-aminobutanoate-forming), EC 4.1.1.15, 4.1.1.19
   H(+) + L-glutamate <=> CO(2) + 4-aminobutanoate  (intracellular)
   Genes: DP0385 or MetaCyc_GJW5_389_MONOMER

21. Carbon-dioxide:ammonia ligase (ADP-forming,carbamate-phosphorylating), EC 6.3.4.16
   3 H(+) + carbamoyl phosphate(2-) + 2 ADP + phosphate <=> CO(2) + NH4(+) + H2O + 2 ATP  (intracellular)
   Genes: MetaCyc_GJW5_3183_MONOMER

22. L-Glutamate:ammonia ligase (ADP-forming), EC 6.3.1.2
   H(+) + L-glutamine zwitterion + ADP + phosphate <=> NH4(+) + ATP + L-glutamate  (intracellular)
   Genes: DP0930 or MetaCyc_GJW5_957_MONOMER

23. (S)-1-pyrroline-5-carboxylate:NADP+ oxidoreductase, EC 1.5.1.12
   2 H2O + (S)-1-pyrroline-5-carboxylate + NADP(+) <=> H(+) + NADPH + L-glutamate  (intracellular)
   Genes: DP2491 or MetaCyc_GJW5_2558_MONOMER

24. L-glutamine:D-fructose-6-phosphate isomerase (deaminating), EC 2.6.1.16
   L-glutamine zwitterion + beta-D-fructofuranose 6-phosphate(2-) <=> 2-ammonio-2-deoxy-D-glucopyranose 6-phosphate(1-) + L-glutamate  (intracellular)
   Genes: DP2915 or DP3103 or MetaCyc_GJW5_2998_MONOMER

25. L-Glutamine amidohydrolase, EC 1.4.1.13, 1.4.7.1, 3.5.1.2, 3.5.1.38, 4.3.3.6, 6.3.5.4, 6.3.5.5
   H2O + L-glutamine zwitterion <=> NH4(+) + L-glutamate  (intracellular)
   Genes: DP0930 or MetaCyc_GJW5_33_MONOMER or MetaCyc_GJW5_510_MONOMER or MetaCyc_GJW5_513_MONOMER or MetaCyc_GJW5_639_MONOMER or MetaCyc_GJW5_920_MONOMER or MetaCyc_GJW5_2704_MONOMER or MetaCyc_GJW5_2705_MONOMER or MetaCyc_GJW5_3183_MONOMER or MetaCyc_GJW5_3182_MONOMER

26. L-Alanine:glyoxylate aminotransferase, EC 2.6.1.44
   pyruvate + glycine <=> L-alanine zwitterion + glyoxylate  (intracellular)
   Genes: DP0540 or DP0544

27. L-alanine:oxaloacetate aminotransferase, EC 2.6.1.12
   pyruvate + L-aspartate(1-) <=> L-alanine zwitterion + oxaloacetate  (intracellular)
   Genes: DP0540 or DP0544

28. L-Citrulline:L-aspartate ligase (AMP-forming), EC 6.3.4.5
   H(+) + diphosphate(3-) + AMP + (N(omega)-L-arginino)succinate(1-) <=> L-citrulline zwitterion + ATP + L-aspartate(1-)  (intracellular)
   Genes: DP0436 or MetaCyc_GJW5_441_MONOMER

29. 2-(Nomega-L-arginino)succinate arginine-lyase (fumarate-forming), EC 4.3.2.1
   L-argininium(1+) + fumarate(2-) <=> (N(omega)-L-arginino)succinate(1-)  (intracellular)
   Genes: DP0435 or MetaCyc_GJW5_440_MONOMER

Genes: DP0259, MetaCyc_GJW5_262_MONOMER, DP1928, MetaCyc_GJW5_1992_MONOMER, DP1480, MetaCyc_GJW5_1531_MONOMER, DP3095, DP3096, MetaCyc_GJW5_3183_MONOMER, MetaCyc_GJW5_3182_MONOMER, DP0106, MetaCyc_GJW5_108_MONOMER, DP0033, DP0994, DP0632, DP2623, MetaCyc_GJW5_33_MONOMER, MetaCyc_GJW5_1025_MONOMER, DP1920, DP0711, DP2938, MetaCyc_GJW5_3021_MONOMER, DP0436, MetaCyc_GJW5_441_MONOMER, DP0352, MetaCyc_GJW5_356_MONOMER, DP0435, MetaCyc_GJW5_440_MONOMER, DP0540, DP0544, MetaCyc_GJW5_546_MONOMER, MetaCyc_GJW5_550_MONOMER, DP1198, DP2840, MetaCyc_GJW5_510_MONOMER, MetaCyc_GJW5_513_MONOMER, MetaCyc_GJW5_639_MONOMER, MetaCyc_GJW5_920_MONOMER, MetaCyc_GJW5_2704_MONOMER, MetaCyc_GJW5_2705_MONOMER, MetaCyc_GJW5_1237_MONOMER, MetaCyc_GJW5_2923_MONOMER, DP0385, MetaCyc_GJW5_389_MONOMER, DP0930, MetaCyc_GJW5_957_MONOMER, DP2491, MetaCyc_GJW5_2558_MONOMER, DP2915, DP3103, MetaCyc_GJW5_2998_MONOMER